AGORA2 Enterococcus faecalis 7430275 3: Inositol phosphate metabolism
Organism: Enterococcus faecalis 7430275 3
9 reactions and 6 genes.

reaction | equation | compartment | EC | gene rule | PMID
MI1PP: Myo-Inositol 1-Phosphatase | H2O + 1D-myo-inositol 1-phosphate(2-) → myo-inositol + phosphate | cytosol | 3.1.3.25 | QA5_RS04935 | -
INS2D: inositol 2 dehydrogenase | myo-inositol + NAD+ → 2-Inosose + H+ + NADH | cytosol | 1.1.1.18 | QA5_RS05525 | -
2INSD: 2-Inosose dehydratase | 2-Inosose → D-2,3-Diketo 4-deoxy-epi-inositol + H2O | cytosol | 4.2.1.44 | QA5_RS05530 | -
DKDID: D-2,3-Diketo 4-deoxy-epi-inositol dehydratase | D-2,3-Diketo 4-deoxy-epi-inositol + H2O → 2-deoxy-5-keto-D-gluconic acid + H+ | cytosol | 3.7.1 | QA5_RS05505 | -
5DGCLURI: 5-deoxy-glucuronate isomerase (EC 5.3.1.-) | 5-Deoxy glucuronic acid ⇌ 2-deoxy-5-keto-D-gluconic acid | cytosol | 5.3.1.30 | QA5_RS05510 | -
D5KGK: 2-Deoxy-5-Keto-D-gluconate kinase | ATP + 2-deoxy-5-keto-D-gluconic acid → ADP + 6-phosphonato-5-dehydro-2-deoxy-D-gluconate(3-) + H+ | cytosol | 2.7.1.92 | QA5_RS05500 and QA5_RS05510 | -
DKDID2: D-2,3-Dikety 4-deoxy-epi-inisitol dehydratase | D-2,3-Diketo 4-deoxy-epi-inositol + H2O → 5-Deoxy glucuronic acid + H+ | cytosol | 3.7.1.22 | QA5_RS05505 | -
MI3PP: Myo-Inositol 3-Phosphatase | H2O + 1D-myo-inositol 3-phosphate(2-) → myo-inositol + phosphate | cytosol | 3.1.3.25 | QA5_RS04935 | -
MI4PP: Myo-Inositol 4-Phosphatase | H2O + 1D-myo-inositol 4-phosphate(2-) → myo-inositol + phosphate | cytosol | 3.1.3.25 | QA5_RS04935 | -